Pathway: Xylene degradation - Klebsiella ornithinolytica B6
KEGG pathway ror00622
Organism: Klebsiella ornithinolytica B6 (Prokaryotes > Bacteria > Enterobacteria > Klebsiella)
Genes are placed on KEGG's reference pathway by orthology. The organism may not use every step.
Class: Metabolism > Xenobiotics biodegradation and metabolism

Benzoate degradation, benzoate => catechol / methylbenzoate => methylcatechol (module M00551, complete in this genome):
1) Benzoate => (1R,6S)-1,6-Dihydroxycyclohexa-2,4-diene-1-carboxylate. Benzoate + NADH + H+ + Oxygen <=> (1R,6S)-1,6-Dihydroxycyclohexa-2,4-diene-1-carboxylate + NAD+ (R05621, EC 1.14.12.10). Catalysed by benzoate/toluate 1,2-dioxygenase subunit alpha: RORB6_06770; benzoate/toluate 1,2-dioxygenase subunit beta: RORB6_06765; benzoate/toluate 1,2-dioxygenase reductase component: RORB6_06760.
2) (1R,6S)-1,6-Dihydroxycyclohexa-2,4-diene-1-carboxylate => Catechol. (1R,6S)-1,6-Dihydroxycyclohexa-2,4-diene-1-carboxylate + NAD+ <=> Catechol + NADH + CO2 + H+ (R00813, EC 1.3.1.25). Catalysed by dihydroxycyclohexadiene carboxylate dehydrogenase: benD (RORB6_06755).
3) New starting compound: Toluate => cis-1,2-Dihydroxy-4-methylcyclohexa-3,5-diene-1-carboxylate. Toluate + Oxygen + NADH + H+ <=> cis-1,2-Dihydroxy-4-methylcyclohexa-3,5-diene-1-carboxylate + NAD+ (R05290, EC 1.14.12.-). Catalysed by benzoate/toluate 1,2-dioxygenase subunit alpha: RORB6_06770; benzoate/toluate 1,2-dioxygenase subunit beta: RORB6_06765; benzoate/toluate 1,2-dioxygenase reductase component: RORB6_06760.
4) cis-1,2-Dihydroxy-4-methylcyclohexa-3,5-diene-1-carboxylate => 4-Methylcatechol. cis-1,2-Dihydroxy-4-methylcyclohexa-3,5-diene-1-carboxylate + NAD+ <=> 4-Methylcatechol + CO2 + NADH + H+ (R05292, EC 1.3.1.67). Catalysed by dihydroxycyclohexadiene carboxylate dehydrogenase: benD.
5) New starting compound: o-Toluate => 1,2-Dihydroxy-6-methylcyclohexa-3,5-dienecarboxylate. o-Toluate + Oxygen + NADH + H+ <=> 1,2-Dihydroxy-6-methylcyclohexa-3,5-dienecarboxylate + NAD+ (R05428, EC 1.14.12.-). Catalysed by benzoate/toluate 1,2-dioxygenase subunit alpha: RORB6_06770; benzoate/toluate 1,2-dioxygenase subunit beta: RORB6_06765; benzoate/toluate 1,2-dioxygenase reductase component: RORB6_06760.
6) 1,2-Dihydroxy-6-methylcyclohexa-3,5-dienecarboxylate => 2,3-Dihydroxytoluene. 1,2-Dihydroxy-6-methylcyclohexa-3,5-dienecarboxylate + NAD+ <=> 2,3-Dihydroxytoluene + NADH + CO2 + H+ (R05314, EC 1.3.1.68). Catalysed by dihydroxycyclohexadiene carboxylate dehydrogenase: benD.
7) New starting compound: m-Methylbenzoate => 1,6-Dihydroxy-5-methylcyclohexa-2,4-dienecarboxylate. m-Methylbenzoate + NADH + Oxygen + H+ <=> 1,6-Dihydroxy-5-methylcyclohexa-2,4-dienecarboxylate + NAD+ (R05665, EC 1.14.12.-). Catalysed by benzoate/toluate 1,2-dioxygenase subunit alpha: RORB6_06770; benzoate/toluate 1,2-dioxygenase subunit beta: RORB6_06765; benzoate/toluate 1,2-dioxygenase reductase component: RORB6_06760.
8) 1,6-Dihydroxy-5-methylcyclohexa-2,4-dienecarboxylate => 2,3-Dihydroxytoluene. 1,6-Dihydroxy-5-methylcyclohexa-2,4-dienecarboxylate + NAD+ <=> 2,3-Dihydroxytoluene + CO2 + NADH + H+ (R05309, EC 1.3.1.-). Catalysed by dihydroxycyclohexadiene carboxylate dehydrogenase: benD.

Further reactions:
  p-Tolualdehyde => Toluate. p-Tolualdehyde + NADP+ + H2O <=> Toluate + NADPH + H+ (R05289, EC 1.2.1.28). Catalysed by benzaldehyde dehydrogenase (NAD): RORB6_07055.
  2-Methylbenzaldehyde => o-Toluate. 2-Methylbenzaldehyde + NADP+ + H2O <=> o-Toluate + NADPH + H+ (R05663, EC 1.2.1.28). Catalysed by benzaldehyde dehydrogenase (NAD): RORB6_07055.
  3-Methylbenzaldehyde => m-Methylbenzoate. 3-Methylbenzaldehyde + NADP+ + H2O <=> m-Methylbenzoate + NADPH + H+ (R05664, EC 1.2.1.28). Catalysed by benzaldehyde dehydrogenase (NAD): RORB6_07055.
  2-Hydroxy-2,4-pentadienoate => 4-Hydroxy-2-oxopentanoate. 2-Hydroxy-2,4-pentadienoate + H2O <=> 4-Hydroxy-2-oxopentanoate (R02601, EC 4.2.1.80). Catalysed by 2-keto-4-pentenoate hydratase: mhpD (RORB6_04290).
  4-Hydroxy-2-oxopentanoate => Pyruvate + Acetaldehyde. Acetaldehyde + Pyruvate <=> 4-Hydroxy-2-oxopentanoate (R00750, EC 4.1.3.39). Catalysed by 4-hydroxy 2-oxovalerate aldolase: RORB6_04300.
  Acetaldehyde <=> Acetyl-CoA. Acetaldehyde + CoA + NAD+ <=> Acetyl-CoA + NADH + H+ (R00228, EC 1.2.1.10). Catalysed by acetaldehyde dehydrogenase: RORB6_04295.
  2-Hydroxy-5-methyl-cis,cis-muconate <=> 2-Oxo-5-methyl-cis-muconate (R05389, EC 5.3.2.6). Catalysed by 4-oxalocrotonate tautomerase: RORB6_06915, RORB6_15955.
  Toluate => cis-1,2-Dihydroxy-4-methylcyclohexa-3,5-diene-1-carboxylate. Toluate + Oxygen + NADPH + H+ <=> cis-1,2-Dihydroxy-4-methylcyclohexa-3,5-diene-1-carboxylate + NADP+ (R05291, EC 1.14.12.-). Catalysed by benzoate/toluate 1,2-dioxygenase subunit alpha: RORB6_06770; benzoate/toluate 1,2-dioxygenase subunit beta: RORB6_06765; benzoate/toluate 1,2-dioxygenase reductase component: RORB6_06760.
  cis-1,2-Dihydroxy-4-methylcyclohexa-3,5-diene-1-carboxylate => 4-Methylcatechol. cis-1,2-Dihydroxy-4-methylcyclohexa-3,5-diene-1-carboxylate + NADP+ <=> 4-Methylcatechol + CO2 + NADPH + H+ (R05293, EC 1.3.1.67). Catalysed by dihydroxycyclohexadiene carboxylate dehydrogenase: benD.

Modules complete in this genome:
  Benzoate degradation, benzoate => catechol / methylbenzoate => methylcatechol (M00551)
